One subsystem of AGORA2 Escherichia coli KTE196, a genome-scale metabolic model of Escherichia coli KTE196, version 2.01: 36 reactions and 44 genes.

- 2-Aryl-2-methylmalonate + H+ <=> 2-Arylpropionate + CO2 in the cytosol. 2-Aryl-2-methylmalonate carboxy-lyase, encoded by A153_RS06855 or WP_001283479.1.
- Aldophosphamide + H+ + NADH <=> Alcophosphamide + NAD+ in the cytosol. alcophosphamide:NAD+ oxidoreductase, encoded by A153_RS01040 or A153_RS11360 or A153_RS19655 or WP_001058802.1 or A153_RS17230 or A153_RS12990 or WP_000741518.1 or WP_000855625.1.
- H2O + NAD+ + o-Formylbenzoic acid <=> 2 H+ + NADH + Phthalate in the cytosol. 2-carboxybenzaldehyde dehydrogenase, encoded by A153_RS01835 or WP_001289165.1 or WP_000799956.1.
- Cyclohexylamine + H2O + O2 => Cyclohexanone + Hydrogen peroxide + Ammonium in the cytosol. Cyclohexylamine:oxygen oxidoreductase (deaminating), encoded by A153_RS05900 or WP_001613619.1.
- (1-Hydroxycyclohexan-1-yl)acetyl-CoA <=> Acetyl-CoA + Cyclohexanone + H+ in the cytosol. (1-Hydroxycyclohexan-1-yl)acetyl-CoA cyclohexanone-lyase, encoded by A153_RS17105 or WP_001612478.1.
- cis-3-Chloro-2-propene-1-ol + NAD+ <=> cis-3-Chloroallyl aldehyde + H+ + NADH in the cytosol. cis-3-Chloro-2-propene-1-ol:NAD+ oxidoreductase, encoded by A153_RS01040 or A153_RS11360 or A153_RS19655 or WP_001058802.1 or A153_RS17230 or A153_RS12990 or WP_000855625.1 or WP_000741518.1.
- Cephalosporin C + H2O <=> Acetate + Deacetylcephalosporin C + H+ in the cytosol. Cephalosporin-C acetylhdrolase, encoded by WP_001613843.1 or WP_001612079.1.
- 3,4-Dichloroaniline + Malonyl-CoA <=> N-(3,4-Dichlorophenyl)-malonamate + CoA in the cytosol. Malonyl-CoA:3,4-dichloroaniline N-malonyltransferase, encoded by WP_001613032.1 or A153_RS11440.
- Dichloromethane + H2O <=> 2 Hydrochloric Acid + formaldehyde in the cytosol. Dichloromethane chloride-lyase (chloride-hydrolysing), encoded by A153_RS21950 or A153_RS03545 or WP_000281680.1.
- formaldehyde + Mycothiol + NAD+ <=> H+ + NADH + S-Formylmycothiol in the cytosol. formaldehyde:NAD+ oxidoreductase (mycothiol-formylating), encoded by A153_RS01835 or WP_000799956.1 or WP_001289165.1.
- 5,6-Dihydro-5-fluorouracil + H2O <=> alpha-Fluoro-beta-ureidopropionic acid + H+ in the cytosol. 5,6-dihydro-5-fluorouracil amidohydrolase, encoded by A153_RS20180 or A153_RS00635.
- 5-Deoxy-5-fluorocytidine + H2O + H+ <=> 5-Deoxy-5-fluorouridine + Ammonium in the cytosol. 5-deoxy-5-fluorocytidine aminohydrolase, encoded by A153_RS16225.
- H2O + N-Formimino-L-aspartate <=> N-Formyl-L-aspartate + Ammonium in the cytosol. N-Formimino-L-aspartate iminohydrolase, encoded by A153_RS16290.
- 5-Fluorodeoxyuridine + ATP <=> 5-Fluorodeoxyuridine monophosphate + ADP in the cytosol. ATP:5-fluorodeoxyuridine 5-phosphotransferase, encoded by WP_001173673.1.
- Fluoroacetaldehyde + L-threonine <=> 4-Fluoro-L-threonine + Acetaldehyde in the cytosol. fluoroacetaldehyde:L-threonine aldehydetransferase, encoded by WP_000237969.1.
- 5-Fluorouridine + ATP <=> 5-Fluorouridine monophosphate + ADP in the cytosol. ATP:5-fluorouridine 5-phosphotransferase, encoded by WP_000808388.1 or A153_RS04905.
- 5-Fluorouracil + H+ + 5-Phospho-alpha-D-ribose 1-diphosphate <=> 5-Fluorouridine monophosphate + Diphosphate in the cytosol. 5-fluorouridine monophosphate:diphosphate phospho-alpha-D-ribosyl-transferase, encoded by A153_RS07110 or WP_001613521.1.
- ATP + Guanidinoethyl methyl phosphate <=> ADP + H+ + N-Phosphoguanidinoethyl methyl phosphate in the cytosol. ATP:guanidinoethyyl-methyl-phosphate phosphotransferase, encoded by A153_RS06270 or WP_000529576.1.
- 4-Hydroxybenzoylformate + H+ <=> 4-Hydroxybenzaldehyde (iJN746) + CO2 in the cytosol. 4-Hydroxybenzoylformate carboxy-lyase, encoded by A153_RS09700.
- Chloral Hydrate + H+ + NADH => Trichloroethanol + H2O + NAD+ in the cytosol. Trichloroethanol:NAD+ Oxidoreductase (EC 1.1.1.1), encoded by A153_RS19655 or A153_RS17230 or WP_001058802.1 or A153_RS12990 or WP_000741518.1 or WP_000855625.1 or A153_RS01040 or A153_RS11360. KEGG R07105.
- 2-Hydroxy-4-hydroxymethyl-benzaldehyde + H2O + NAD+ <=> 4-Hydroxymethylsalicylate + 2 H+ + NADH in the cytosol. 4-Hydroxymethylsalicylaldehyde: NAD+ Oxidoreductase, encoded by WP_001289165.1 or WP_000799956.1 or A153_RS01835.
- 1-Hydroxy-2-naphthaldehyde + H2O + NAD+ <=> 1-Hydroxy-2-naphthoate + 2 H+ + NADH in the cytosol. 1-Hydroxy-2-naphthaldehyde: NAD+ Oxidoreductase, encoded by A153_RS01835 or WP_000799956.1 or WP_001289165.1.
- 6-Oxo-2-hydroxycyclohexane-1-carboxyl-CoA + H2O <=> 3-Hydroxypimelyl-CoA + H+ in the cytosol. 2-hydroxy-6-oxocyclohexane-1-carbonyl-CoA hydrolase (decyclizing), encoded by A153_RS07850 or WP_001612479.1 or A153_RS17090.
- 4-Hydroxy-5-phenyltetrahydro-1,3-oxazin-2-one + NAD+ <=> 5-Phenyl-1,3-oxazinane-2,4-dione + H+ + NADH in the cytosol. 4-hydroxy-5-phenyltetrahydro-1,3-oxazin-2-one:NAD+ oxidoreductase, encoded by WP_000855625.1 or WP_000741518.1 or A153_RS12990 or WP_001058802.1 or A153_RS17230 or A153_RS19655 or A153_RS11360 or A153_RS01040.
- 3-Isopropylbut-3-enoyl-CoA + H2O <=> 3-Isopropylbut-3-enoic acid + CoA + 2 H+ in the cytosol. 3-Isopropylbut-3-enoyl-CoA thioesterase, encoded by A153_RS17090 or A153_RS07850 or WP_001612479.1.
- 2-Oxocyclohexane-1-carbonyl-CoA + H2O <=> 2 H+ + Pimeloyl-CoA in the cytosol. 2-Ketocyclohexane-1-carboxyl-CoA Hydrolase, encoded by A153_RS07850 or WP_001612479.1 or A153_RS17090.
- ATP + Deoxy-5-methylcytidylate <=> 5-Methyldeoxycytidine diphosphate + ADP in the cytosol. ATP:5-methyldeoxycytidine-5-phosphate phosphotransferase, encoded by WP_000224573.1.
- H2O + 2-Hydroxy-3-methylbenzaldehyde + NAD+ <=> 3-Methylsalicylate + 2 H+ + NADH in the cytosol. 3-Methylsalicylaldehyde: NAD+ Oxidoreductase, encoded by A153_RS01835 or WP_001289165.1 or WP_000799956.1.
- 1-Naphthaldehyde + H2O + NAD+ <=> alpha-Naphthoic acid + 2 H+ + NADH in the cytosol. 1-Naphthaldehyde: NAD+ Oxidoreductase, encoded by WP_000799956.1 or WP_001289165.1 or A153_RS01835.
- 2-Naphthaldehyde + H2O + NAD+ <=> beta-Naphthoic acid + 2 H+ + NADH in the cytosol. 2-Naphthaldehyde: NAD+ Oxidoreductase, encoded by WP_000799956.1 or WP_001289165.1 or A153_RS01835.
- H2O + Penicillin <=> H+ + Penicilloic acid in the cytosol. Penicillin hydrolase, encoded by A153_RS00635 or A153_RS20180.
- H2O + Penicillin G => Benzylpenicilloic acid + H+ in the cytosol. Penicillin G Hydrolase, encoded by A153_RS00635 or A153_RS20180.
- 2-Phenyl-1,3-propanediol monocarbamate + NAD+ <=> 3-Carbamoyl-2-phenylpropionaldehyde + H+ + NADH in the cytosol. 2-phenyl-1,3-propanediol monocarbamate:NAD+ oxidoreductase, encoded by A153_RS11360 or A153_RS01040 or WP_000855625.1 or WP_000741518.1 or A153_RS12990 or WP_001058802.1 or A153_RS17230 or A153_RS19655.
- NAD+ + trans-3-Chloro-2-propene-1-ol <=> H+ + NADH + trans-3-Chloroallyl aldehyde in the cytosol. trans-3-Chloro-2-propene-1-ol:NAD+ oxidoreductase, encoded by A153_RS11360 or A153_RS01040 or A153_RS12990 or WP_000855625.1 or WP_000741518.1 or A153_RS19655 or WP_001058802.1 or A153_RS17230.
- 6-Thioinosine 5-monophosphate + H2O + NAD+ <=> 6-Thioxanthine 5-monophosphate + H+ + NADH in the cytosol. 6-thioinosine 5-monophosphate:NAD+ oxidoreductase, encoded by WP_001299507.1.
- ATP + Viomycin <=> ADP + H+ + O-Phosphoviomycin in the cytosol. ATP:viomycin O-phosphotransferase, encoded by A153_RS20750 or WP_000002907.1.

Subsystem: Xenobiotics metabolism